One subsystem of small_ecoli (biosustain/incawrapper), a genome-scale metabolic model of Escherichia coli str. K-12 substr. MG1655: 29 reactions and 47 genes.

reaction | equation | compartment | EC | gene rule | PMID
Calcium / sodium antiporter (1:1) | Calcium [cytosol] + Sodium [periplasm] <-> Calcium [periplasm] + Sodium [cytosol] | several | - | yrbG | -
Chloride transport out via proton antiport (2:1) (periplasm) | 2 Chloride [periplasm] + H+ [cytosol] -> 2 Chloride [cytosol] + H+ [periplasm] | several | - | clcA or clcB | -
Cobalt transport in via permease (no H+) | Co2+ [periplasm] -> Co2+ [cytosol] | several | - | zupT or corA | -
Copper transport in via permease (no H+) | Cu2+ [periplasm] -> Cu2+ [cytosol] | several | - | zupT | -
Iron (II) transport via ABC system (periplasm) | ATP [cytosol] + Fe2+ [periplasm] + H2O [cytosol] -> ADP [cytosol] + Fe2+ [cytosol] + H+ [cytosol] + Phosphate [cytosol] | several | - | feoB | -
Iron (II) transport in via proton symport (periplasm) | Fe2+ [periplasm] + H+ [periplasm] -> Fe2+ [cytosol] + H+ [cytosol] | several | - | mntH | -
Iron (+2) transport in via permease (no H+) | Fe2+ [periplasm] -> Fe2+ [cytosol] | several | - | zupT | -
Iron (III) transport via ABC system (periplasm to cytoplasm) | ATP [cytosol] + Fe3+ [periplasm] + H2O [cytosol] -> ADP [cytosol] + Fe3+ [cytosol] + H+ [cytosol] + Phosphate [cytosol] | several | 3.6.3.30 | - | -
Enterochelin transport (secretion periplasm) | Enterochelin [periplasm] + H+ [periplasm] -> Enterochelin [extracellular space] + H+ [cytosol] | several | - | tolC | -
Potassium ABC transporter (periplasm) | ATP [cytosol] + H2O [cytosol] + potassium [periplasm] -> ADP [cytosol] + H+ [cytosol] + potassium [cytosol] + Phosphate [cytosol] | several | 3.6.3.10, 3.6.3.12 | (kdpA and kdpB and kdpC) or (kdpA and kdpB and kdpC and kdpF) | -
Potassium transport in via proton symport (periplasm) | H+ [periplasm] + potassium [periplasm] -> H+ [cytosol] + potassium [cytosol] | several | - | (sapD and trkA and trkH) or kch or (sapD and trkA and trkG) or kup | -
Magnesium (Mg+2) transport in/out via proton antiport (periplasm) | 2 H+ [cytosol] + magnesium [periplasm] <-> 2 H+ [periplasm] + magnesium [cytosol] | several | - | - | -
Magnesium (+2) transport in via diffusion | magnesium [periplasm] -> magnesium [cytosol] | several | - | corA | -
Magnesium (Mg+2) ABC transporter (ubtake, periplasm) | ATP [cytosol] + H2O [cytosol] + magnesium [periplasm] -> ADP [cytosol] + H+ [cytosol] + magnesium [cytosol] + Phosphate [cytosol] | several | 3.6.3.2 | mgtA | -
Manganese transport in via permease (no H+) | Mn2+ [periplasm] -> Mn2+ [cytosol] | several | - | zupT | -
Molybdate transport via ABC system (periplasm) | ATP [cytosol] + H2O [cytosol] + Molybdate [periplasm] -> ADP [cytosol] + H+ [cytosol] + Molybdate [cytosol] + Phosphate [cytosol] | several | 3.6.3.29 | (modA and modB and modC) or (cysA and cysU and cysW and sbp) or (cysA and cysP and cysU and cysW) | -
Sodium proton antiporter (H:NA is 1.5) (periplasm) | 3 H+ [periplasm] + 2 Sodium [cytosol] -> 3 H+ [cytosol] + 2 Sodium [periplasm] | several | - | nhaB | -
Sodium proton antiporter (H:NA is 2) (periplasm) | 2 H+ [periplasm] + Sodium [cytosol] -> 2 H+ [cytosol] + Sodium [periplasm] | several | - | nhaA | -
Sodium transport out via proton antiport (cytoplasm to periplasm) | H+ [periplasm] + Sodium [cytosol] -> H+ [cytosol] + Sodium [periplasm] | several | - | mdfA or chaA | -
Ammonia reversible transport (periplasm) | Ammonium [periplasm] <-> Ammonium [cytosol] | several | - | amtB (can also be spontaneous) | -
Nickel (+2) transport in via permease (no H+) | nickel [periplasm] -> nickel [cytosol] | several | - | corA | -
Nickel transport via ABC system (uptake, periplasm) | ATP [cytosol] + H2O [cytosol] + nickel [periplasm] -> ADP [cytosol] + H+ [cytosol] + nickel [cytosol] + Phosphate [cytosol] | several | 3.6.3.24 | (nikA and nikB and nikC and nikD and nikE) or mgtA | -
O2 transport via diffusion (periplasm) | O2 [periplasm] <-> O2 [cytosol] | several | - | none (spontaneous) | -
Phosphate reversible transport via symport (periplasm) | H+ [periplasm] + Phosphate [periplasm] <-> H+ [cytosol] + Phosphate [cytosol] | several | - | pitB or pitA | -
Phosphate transport via ABC system (uptake, periplasm) | ATP [cytosol] + H2O [cytosol] + Phosphate [periplasm] -> ADP [cytosol] + H+ [cytosol] + 2 Phosphate [cytosol] | several | 3.6.3.27 | pstA and pstB and pstC and pstS | -
Sulfate transport in via proton symport (periplasm to cytoplasm) | H+ [periplasm] + Sulfate [periplasm] -> H+ [cytosol] + Sulfate [cytosol] | several | - | dauA | -
Sulfate transport via ABC system (periplasm) | ATP [cytosol] + H2O [cytosol] + Sulfate [periplasm] -> ADP [cytosol] + H+ [cytosol] + Phosphate [cytosol] + Sulfate [cytosol] | several | 3.6.3.25 | (cysA and cysP and cysU and cysW) or (modA and modB and modC) or (cysA and cysU and cysW and sbp) | -
Zinc transport in via permease (no H+) | Zinc [periplasm] -> Zinc [cytosol] | several | - | zupT | -
Zinc (Zn+2) transport via ABC system (periplasm) | ATP [cytosol] + H2O [cytosol] + Zinc [periplasm] -> ADP [cytosol] + H+ [cytosol] + Phosphate [cytosol] + Zinc [cytosol] | several | 3.6.3.5 | znuA and znuB and znuC | -

Genes: yrbG, clcA, clcB, zupT, corA, feoB, mntH, tolC, kdpA, kdpB, kdpC, kdpF, sapD, trkA, trkH, kch, trkG, kup, mgtA, modA, modB, modC, cysA, cysU, cysW, sbp, cysP, nhaB, nhaA, mdfA, chaA, amtB, nikA, nikB, nikC, nikD, nikE, pitB, pitA, pstA, pstB, pstC, pstS, dauA, znuA, znuB, znuC

Subsystem: Inorganic Ion Transport and Metabolism